Pathway: Glycine, serine and threonine metabolism - Rahnella aceris ZF458
KEGG pathway race00260
Organism: Rahnella aceris ZF458 (Prokaryotes > Bacteria > Enterobacteria > Rahnella)
Genes are placed on KEGG's reference pathway by orthology. The organism may not use every step.
Class: Metabolism > Amino acid metabolism

Threonine biosynthesis, aspartate => homoserine => threonine (module M00018, complete in this genome):
Step 1: L-Aspartate => 4-Phospho-L-aspartate. ATP + L-Aspartate <=> ADP + 4-Phospho-L-aspartate (R00480, EC 2.7.2.4). Catalysed by aspartate kinase: lysC (JHW33_14835); bifunctional aspartokinase / homoserine dehydrogenase 1: thrA (JHW33_13200); bifunctional aspartokinase / homoserine dehydrogenase 2: JHW33_15925.
Step 2: 4-Phospho-L-aspartate => L-Aspartate 4-semialdehyde. L-Aspartate 4-semialdehyde + Orthophosphate + NADP+ <=> 4-Phospho-L-aspartate + NADPH + H+ (R02291, EC 1.2.1.11). Catalysed by aspartate-semialdehyde dehydrogenase: asd (JHW33_17625).
Step 3: L-Aspartate 4-semialdehyde <=> L-Homoserine. L-Homoserine + NAD+ <=> L-Aspartate 4-semialdehyde + NADH + H+ (R01773, EC 1.1.1.3). Catalysed by bifunctional aspartokinase / homoserine dehydrogenase 1: thrA; bifunctional aspartokinase / homoserine dehydrogenase 2: JHW33_15925. Alternatively: L-Homoserine + NADP+ <=> L-Aspartate 4-semialdehyde + NADPH + H+ (R01775, EC 1.1.1.3). Catalysed by bifunctional aspartokinase / homoserine dehydrogenase 1: thrA; bifunctional aspartokinase / homoserine dehydrogenase 2: JHW33_15925.
Step 4: L-Homoserine => O-Phospho-L-homoserine. ATP + L-Homoserine <=> ADP + O-Phospho-L-homoserine (R01771, EC 2.7.1.39). Catalysed by homoserine kinase: thrB (JHW33_13195).
Step 5: O-Phospho-L-homoserine => L-Threonine. O-Phospho-L-homoserine + H2O <=> L-Threonine + Orthophosphate (R01466, EC 4.2.3.1). Catalysed by threonine synthase: thrC (JHW33_13190).

Serine biosynthesis, glycerate-3P => serine (module M00020, complete in this genome):
Step 1: 3-Phospho-D-glycerate <=> 3-Phosphonooxypyruvate. 3-Phospho-D-glycerate + NAD+ <=> 3-Phosphonooxypyruvate + NADH + H+ (R01513, EC 1.1.1.95). Catalysed by D-3-phosphoglycerate dehydrogenase / 2-oxoglutarate reductase: serA (JHW33_11780).
Step 2: 3-Phosphonooxypyruvate <=> O-Phospho-L-serine. O-Phospho-L-serine + 2-Oxoglutarate <=> 3-Phosphonooxypyruvate + L-Glutamate (R04173, EC 2.6.1.52). Catalysed by phosphoserine aminotransferase: serC (JHW33_01775), JHW33_10520.
Step 3: O-Phospho-L-serine => L-Serine. O-Phospho-L-serine + H2O <=> L-Serine + Orthophosphate (R00582, EC 3.1.3.3). Catalysed by phosphoserine phosphatase: serB (JHW33_13295).

Betaine biosynthesis, choline => betaine (module M00555, complete in this genome):
Step 1: Choline => Betaine aldehyde. Choline + Acceptor <=> Betaine aldehyde + Reduced acceptor (R01025, EC 1.1.99.1). Catalysed by choline dehydrogenase: betA (JHW33_01410).
Step 2: Betaine aldehyde => Betaine. Betaine aldehyde + NAD+ + H2O <=> Betaine + NADH + 2 H+ (R02565, EC 1.2.1.8). Catalysed by betaine-aldehyde dehydrogenase: betB (JHW33_01405). Alternatively: Betaine aldehyde + NADP+ + H2O <=> Betaine + NADPH + 2 H+ (R02566, EC 1.2.1.8). Catalysed by betaine-aldehyde dehydrogenase: betB.

Glycine cleavage system (module M00621, complete in this genome):
Step 1: Glycine + Lipoylprotein <=> [Protein]-S8-aminomethyldihydrolipoyllysine + CO2 (R03425, EC 1.4.4.2). Catalysed by glycine cleavage system P protein (glycine dehydrogenase): gcvP (JHW33_11725).
Step 2: [Protein]-S8-aminomethyldihydrolipoyllysine + Tetrahydrofolate <=> Dihydrolipoylprotein + 5,10-Methylenetetrahydrofolate + Ammonia (R04125, EC 2.1.2.10). Catalysed by glycine cleavage system T protein (aminomethyltransferase): gcvT (JHW33_11735).
Step 3: Dihydrolipoylprotein => Lipoylprotein. Dihydrolipoylprotein + NAD+ <=> Lipoylprotein + NADH + H+ (R03815, EC 1.8.1.4). Catalysed by dihydrolipoyl dehydrogenase: lpdA (JHW33_12720).
Step 4: From the substrate of step 2: Glycine + Tetrahydrofolate => Ammonia + 5,10-Methylenetetrahydrofolate. Glycine + Tetrahydrofolate + NAD+ <=> 5,10-Methylenetetrahydrofolate + Ammonia + CO2 + NADH + H+ (R01221, EC 1.4.1.27). Catalysed by glycine cleavage system P protein (glycine dehydrogenase): gcvP; dihydrolipoyl dehydrogenase: lpdA; glycine cleavage system T protein (aminomethyltransferase): gcvT; glycine cleavage system H protein: gcvH (JHW33_11730).

Further reactions:
* L-Aspartate 4-semialdehyde => L-2,4-Diaminobutanoate. L-Glutamate + L-Aspartate 4-semialdehyde <=> 2-Oxoglutarate + L-2,4-Diaminobutanoate (R06977, EC 2.6.1.76). Catalysed by diaminobutyrate-2-oxoglutarate transaminase: JHW33_24855.
* Glycine <=> L-Serine. 5,10-Methylenetetrahydrofolate + Glycine + H2O <=> Tetrahydrofolate + L-Serine (R00945, EC 2.1.2.1). Catalysed by glycine hydroxymethyltransferase: JHW33_21850.
* L-Serine => Pyruvate. L-Serine <=> Pyruvate + Ammonia (R00220, EC 4.3.1.17, 4.3.1.19). Catalysed by L-serine dehydratase: JHW33_08670, JHW33_13475; threonine dehydratase: ilvA (JHW33_15740).
* L-2,4-Diaminobutanoate => 1,3-Diaminopropane. L-2,4-Diaminobutanoate <=> 1,3-Diaminopropane + CO2 (R07650, EC 4.1.1.86). Catalysed by L-2,4-diaminobutyrate decarboxylase: JHW33_06785, JHW33_24850.
* L-Threonine <=> Glycine. L-Threonine <=> Glycine + Acetaldehyde (R00751, EC 4.1.2.48). Catalysed by threonine aldolase: ltaE (JHW33_01620).
* Glycine <=> L-2-Amino-3-oxobutanoic acid. Acetyl-CoA + Glycine <=> CoA + L-2-Amino-3-oxobutanoic acid (R00371, EC 2.3.1.29). Catalysed by glycine C-acetyltransferase: kbl (JHW33_16110).
* Glycine <=> L-Allothreonine. L-Allothreonine <=> Glycine + Acetaldehyde (R06171, EC 4.1.2.48). Catalysed by threonine aldolase: ltaE.
* L-Allothreonine => L-2-Amino-3-oxobutanoic acid. L-Allothreonine + NADP+ <=> L-2-Amino-3-oxobutanoic acid + NADPH + H+ (R10851, EC 1.1.1.381). Catalysed by 3-hydroxy acid dehydrogenase / malonic semialdehyde reductase: ydfG (JHW33_05690).
* L-Threonine => 2-Oxobutanoate. L-Threonine <=> 2-Oxobutanoate + Ammonia (R00996, EC 4.3.1.19). Catalysed by threonine dehydratase: ilvA.
* L-Threonine => L-2-Amino-3-oxobutanoic acid. L-Threonine + NAD+ <=> L-2-Amino-3-oxobutanoic acid + NADH + H+ (R01465, EC 1.1.1.103). Catalysed by threonine 3-dehydrogenase: tdh (JHW33_16105).
* D-Serine <=> Pyruvate. D-Serine <=> Pyruvate + Ammonia (R00221, EC 4.3.1.18). Catalysed by D-serine dehydratase: JHW33_19890.
* L-Serine => Phosphatidylserine. CDP-diacylglycerol + L-Serine <=> CMP + Phosphatidylserine (R01800, EC 2.7.8.8). Catalysed by CDP-diacylglycerol---serine O-phosphatidyltransferase: pssA (JHW33_20345).
* L-Serine => L-Tryptophan. L-Serine + Indoleglycerol phosphate <=> L-Tryptophan + D-Glyceraldehyde 3-phosphate + H2O (R02722, EC 4.2.1.20). Catalysed by tryptophan synthase alpha chain: trpA (JHW33_04075); tryptophan synthase beta chain: trpB (JHW33_04080).
* D-Glycerate <=> Hydroxypyruvate. D-Glycerate + NAD+ <=> Hydroxypyruvate + NADH + H+ (R01388, EC 1.1.1.81). Catalysed by glyoxylate/hydroxypyruvate/2-ketogluconate reductase: ghrB (JHW33_16695); glyoxylate/hydroxypyruvate reductase: ghrA (JHW33_02680).
* D-Glycerate <=> Hydroxypyruvate. D-Glycerate + NADP+ <=> Hydroxypyruvate + NADPH + H+ (R01392, EC 1.1.1.79, 1.1.1.81). Catalysed by glyoxylate/hydroxypyruvate/2-ketogluconate reductase: ghrB; glyoxylate/hydroxypyruvate reductase: ghrA.
* D-Glycerate => 2-Phospho-D-glycerate. D-Glycerate + ATP <=> 2-Phospho-D-glycerate + ADP (R08572, EC 2.7.1.165). Catalysed by glycerate 2-kinase: JHW33_18100, JHW33_19885.
* 2-Phospho-D-glycerate <=> 3-Phospho-D-glycerate (R01518, EC 5.4.2.11, 5.4.2.12). Catalysed by 2,3-bisphosphoglycerate-dependent phosphoglycerate mutase: gpmA (JHW33_09810); 2,3-bisphosphoglycerate-independent phosphoglycerate mutase: gpmM (JHW33_16080); 2,3-bisphosphoglycerate-dependent phosphoglycerate mutase: gpmB (JHW33_13230).

Modules complete in this genome:
* Serine biosynthesis, glycerate-3P => serine (M00020)
* Threonine biosynthesis, aspartate => homoserine => threonine (M00018)
* Betaine biosynthesis, choline => betaine (M00555)
* Glycine cleavage system (M00621)
